Lactobacillus paracasei subsp. paracasei Lpp43 (Tjmoutinho/Lactobacillus): beta-Alanine metabolism
Organism: Lacticaseibacillus paracasei subsp. paracasei Lpp43
3 reactions and 4 genes.
The model file names no subsystems; reactions are grouped by the subsystem or pathway that their identifiers have in BiGG, VMH, KEGG or MetaCyc, so a group may be only a fragment of its pathway.

1. N-Acetyl-beta-alanine amidohydrolase (rxn00658_c), EC 3.5.1.21
   H2O + N-Acetyl-beta-alanine ⇌ Acetate + beta-Alanine  (cytosol)
   Genes: 1256212_._3_._peg_._1526 or 1256212_._3_._peg_._954

2. 3-aminopropanal:NAD+ oxidoreductase (rxn00653_c), EC 1.2.1.-, 1.2.1.19, 1.2.1.3
   NADH + 2 H+ + beta-Alanine ⇌ H2O + NAD + 3-Aminopropanal  (cytosol)
   Genes: 1256212_._3_._peg_._2672

3. beta-alanyl-CoA ammonia-lyase (acryloyl-CoA-forming) (rxn02182_c), EC 4.3.1.6
   beta-Alanyl-CoA ⇌ NH3 + Acrylyl-CoA  (cytosol)
   Genes: 1256212_._3_._peg_._665

Genes: 1256212_._3_._peg_._1526, 1256212_._3_._peg_._954, 1256212_._3_._peg_._665, 1256212_._3_._peg_._2672